One subsystem of GCF_001422545 (apachecolab/GEM-Generation-Pipeline), a genome-scale metabolic model of an organism or community that the file does not name: 104 reactions and 96 genes.
The model file names no subsystems; reactions are grouped by the subsystem or pathway that their identifiers have in BiGG, VMH, KEGG or MetaCyc, so a group may be only a fragment of its pathway.

1. 4-amino-4-deoxychorismate synthase, EC 2.6.1.85
   Chorismate + L-Glutamine -> 4-amino-4-deoxychorismate + L-Glutamate  (cytosol)
   Genes: WP_056851101.1 or WP_056851417.1 or (WP_056851101.1 and WP_056851417.1)

2. 4-aminobenzoate synthase, EC 4.1.3.38
   4-amino-4-deoxychorismate -> 4-Aminobenzoate + H+ + Pyruvate  (cytosol)
   Genes: WP_056848882.1 or WP_056851405.1

3. Dihydropteroate synthase, EC 2.5.1.15
   4-Aminobenzoate + 6-hydroxymethyl-dihydropterin pyrophosphate -> Dihydropteroate + Diphosphate  (cytosol)
   Genes: WP_056851980.1

4. Dihydrofolate synthase, EC 6.3.2.12, 6.3.2.17
   ATP + Dihydropteroate + L-Glutamate -> ADP + 7,8-Dihydrofolate + H+ + Phosphate  (cytosol)
   Genes: WP_082455110.1

5. Dihydrofolate reductase, EC 1.5.1.3
   7,8-Dihydrofolate + H+ + NADPH <-> NADP+ + 5,6,7,8-Tetrahydrofolate  (cytosol)
   Genes: WP_056851280.1 or WP_056851812.1 or WP_235527330.1

6. 1-deoxy-D-xylulose 5-phosphate synthase, EC 2.2.1.7
   Glyceraldehyde 3-phosphate + H+ + Pyruvate -> CO2 + 1-deoxy-D-xylulose 5-phosphate  (cytosol)
   Genes: WP_056851168.1

7. 1-deoxy-D-xylulose reductoisomerase, EC 1.1.1.267
   1-deoxy-D-xylulose 5-phosphate + H+ + NADPH -> 2-C-methyl-D-erythritol 4-phosphate + NADP+  (cytosol)
   Genes: WP_235527318.1

8. 2-C-methyl-D-erythritol 4-phosphate cytidylyltransferase, EC 2.7.7.60
   2-C-methyl-D-erythritol 4-phosphate + CTP + H+ -> 4-(cytidine 5'-diphospho)-2-C-methyl-D-erythritol + Diphosphate  (cytosol)
   Genes: WP_056849290.1

9. 4-(cytidine 5'-diphospho)-2-C-methyl-D-erythritol kinase, EC 2.7.1.148
   4-(cytidine 5'-diphospho)-2-C-methyl-D-erythritol + ATP -> 2-phospho-4-(cytidine 5'-diphospho)-2-C-methyl-D-erythritol + ADP + H+  (cytosol)
   Genes: WP_056851277.1

10. 2-C-methyl-D-erythritol 2,4-cyclodiphosphate synthase, EC 4.6.1.12
   2-phospho-4-(cytidine 5'-diphospho)-2-C-methyl-D-erythritol -> 2-C-methyl-D-erythritol 2,4-cyclodiphosphate + CMP  (cytosol)
   Genes: WP_056850788.1

11. Pyridoxine 5'-phosphate synthase
   1-deoxy-D-xylulose 5-phosphate + NAD+ + O-Phospho-4-hydroxy-L-threonine -> CO2 + 2 H2O + H+ + NADH + Pyridoxine 5'-phosphate + Phosphate  (cytosol)
   Genes: WP_056851065.1 or (WP_056851065.1 and WP_056851966.1)

12. Pyridoxine 5'-phosphate oxidase, EC 1.4.3.5
   O2 + Pyridoxine 5'-phosphate -> Hydrogen peroxide + Pyridoxal 5'-phosphate  (cytosol)
   Genes: WP_056848829.1

13. D-alanine transaminase
   D-Alanine + Pyridoxal 5'-phosphate -> Pyridoxamine 5'-phosphate + Pyruvate  (cytosol)
   Genes: WP_056851165.1

14. Pyridoxamine 5'-phosphate oxidase, EC 1.4.3.5
   H2O + O2 + Pyridoxamine 5'-phosphate -> Hydrogen peroxide + Ammonium + Pyridoxal 5'-phosphate  (cytosol)
   Genes: WP_056848829.1

15. Alanine transaminase
   L-Alanine + Pyridoxal 5'-phosphate -> Pyridoxamine 5'-phosphate + Pyruvate  (cytosol)
   Genes: WP_056851165.1

16. Thiazole phosphate synthesis
   ATP + L-Cysteine + 1-deoxy-D-xylulose 5-phosphate + L-Tyrosine -> 4-Hydroxy-benzyl alcohol + 4-Methyl-5-(2-phosphoethyl)-thiazole + L-Alanine + AMP + CO2 + H2O + H+ + Diphosphate  (cytosol)
   Genes: WP_056848209.1 or WP_056850173.1 or WP_056850300.1 or (WP_056848209.1 and WP_056850300.1)

17. Thiamine-phosphate diphosphorylase, EC 2.5.1.3
   2-Methyl-4-amino-5-hydroxymethylpyrimidine diphosphate + 4-Methyl-5-(2-phosphoethyl)-thiazole + H+ -> Diphosphate + Thiamin monophosphate  (cytosol)
   Genes: WP_056850100.1 or WP_082454928.1

18. Thiamine-phosphate kinase, EC 2.7.4.16
   ATP + Thiamin monophosphate -> ADP + Thiamine diphosphate  (cytosol)
   Genes: WP_056850893.1

19. Acidphosphatase, EC 3.1.3.2
   2 H2O + Thiamine diphosphate -> H+ + 2 Phosphate + Thiamin  (cytosol)
   Genes: WP_056850104.1

20. Glutamyl-tRNA synthetase, EC 6.1.1.17, 6.1.1.24
   ATP + L-Glutamate + TRNA (Glu) -> AMP + L-Glutamyl-tRNA(Glu) + Diphosphate  (cytosol)
   Genes: WP_056850669.1

21. Glutamyl-tRNA reductase, EC 1.2.1.70
   L-Glutamyl-tRNA(Glu) + H+ + NADPH -> L-Glutamate 1-semialdehyde + NADP+ + TRNA (Glu)  (cytosol)
   Genes: WP_056851575.1

22. Glutamate-1-semialdehyde aminotransferase, EC 5.4.3.8
   L-Glutamate 1-semialdehyde <-> 5-Amino-4-oxopentanoate  (cytosol)
   Genes: WP_056851208.1

23. Porphobilinogen synthase, EC 4.2.1.24
   2 5-Amino-4-oxopentanoate -> 2 H2O + H+ + Porphobilinogen  (cytosol)
   Genes: WP_056850968.1

24. Hydroxymethylbilane synthase, EC 2.5.1.61, 4.3.1.8
   H2O + 4 Porphobilinogen -> Hydroxymethylbilane + 4 Ammonium  (cytosol)
   Genes: WP_200926431.1

25. Uroporphyrinogen-III synthase, EC 4.2.1.75
   Hydroxymethylbilane -> H2O + Uroporphyrinogen III  (cytosol)
   Genes: WP_056850973.1 or WP_056851011.1

26. Uroporphyrinogen methyltransferase, EC 2.1.1.107
   2 S-Adenosyl-L-methionine + Uroporphyrinogen III -> 2 S-Adenosyl-L-homocysteine + Dihydrosirohydrochlorin + H+  (cytosol)
   Genes: WP_056849680.1 or WP_056850973.1

27. Sirohydrochlorin dehydrogenase (NAD), EC 1.3.1.76
   Dihydrosirohydrochlorin + NAD+ -> H+ + NADH + Sirohydrochlorin  (cytosol)
   Genes: WP_056849680.1 or WP_056849681.1 or WP_056850973.1

28. Sirohydrochlorin ferrochelatase, EC 4.99.1.4
   Fe2+ + Sirohydrochlorin -> 3 H+ + Siroheme  (cytosol)
   Genes: WP_056849680.1

29. Uroporphyrinogen decarboxylase (uroporphyrinogen III), EC 4.1.1.37
   4 H+ + Uroporphyrinogen III -> 4 CO2 + Coproporphyrinogen III  (cytosol)
   Genes: WP_056850965.1

30. Coproporphyrinogen oxidase (O2 required), EC 1.3.3.3
   Coproporphyrinogen III + 2 H+ + O2 -> 2 CO2 + 2 H2O + Protoporphyrinogen IX  (cytosol)
   Genes: WP_056849009.1 or WP_056851211.1

31. Protoporphyrinogen oxidase (aerobic), EC 1.3.3.4
   1.5 O2 + Protoporphyrinogen IX -> 3 H2O + Protoporphyrin  (cytosol)
   Genes: WP_056848989.1 or WP_056850962.1

32. Ferrochelatase, EC 4.99.1.1
   Fe2+ + Protoporphyrin -> 2 H+ + Protoheme  (cytosol)
   Genes: WP_056851996.1

33. Oxygen Independent coproporphyrinogen-III oxidase, EC 1.3.98.3, 1.3.99.22
   2 S-Adenosyl-L-methionine + Coproporphyrinogen III -> 2 CO2 + 2 5'-Deoxyadenosine + 2 L-Methionine + Protoporphyrinogen IX  (cytosol)
   Genes: WP_056851211.1

34. 5'-deoxyadenosine nuclosidase
   5'-Deoxyadenosine + H2O -> 5'-deoxyribose + Adenine  (cytosol)

35. GSEALD
   L-Glutamate 1-semialdehyde + H2O + NADP+ -> L-Glutamate + 2 H+ + NADPH  (cytosol)

36. O-Phospho-4-hydroxy-L-threonine:2-oxoglutarate aminotransferase, EC 2.6.1.52
   L-Glutamate + 2-Oxo-3-hydroxy-4-phosphobutanoate <-> 2-Oxoglutarate + O-Phospho-4-hydroxy-L-threonine  (cytosol)
   Genes: WP_056848891.1 or WP_056849775.1

37. 2-succinyl-5-enolpyruvyl-6-hydroxy-3-cyclohexene-1-carboxylate synthase, EC 2.2.1.9
   2-Oxoglutarate + H+ + Isochorismate -> 2-succinyl-5-enolpyruvyl-6-hydroxy-3-cyclohexene-1-carboxylate + CO2  (cytosol)

38. 2-succinyl-6-hydroxy-2,4-cyclohexadiene 1-carboxylate synthase, EC 4.2.99.20
   2-succinyl-5-enolpyruvyl-6-hydroxy-3-cyclohexene-1-carboxylate -> 2-Succinyl-6-hydroxy-2,4-cyclohexadiene-1-carboxylate + Pyruvate  (cytosol)
   Genes: WP_056848748.1

39. O-succinylbenzoate-CoA synthase, EC 4.2.1.113
   2-Succinyl-6-hydroxy-2,4-cyclohexadiene-1-carboxylate -> H2O + O-Succinylbenzoate  (cytosol)
   Genes: WP_056851256.1

40. O-succinylbenzoate-CoA ligase, EC 6.2.1.26
   ATP + CoA + O-Succinylbenzoate -> AMP + Diphosphate + O-Succinylbenzoyl-CoA  (cytosol)

41. Naphthoate synthase, EC 4.1.3.36
   O-Succinylbenzoyl-CoA -> CoA + 1,4-Dihydroxy-2-naphthoate  (cytosol)
   Genes: WP_056848229.1

42. 1,4-dihydroxy-2-naphthoate octaprenyltransferase, EC 2.5.1.74
   1,4-Dihydroxy-2-naphthoate + H+ + All-trans-Octaprenyl diphosphate -> 2-Demethylmenaquinol 8 + CO2 + Diphosphate  (cytosol)
   Genes: WP_056849974.1 and WP_056851832.1

43. S-adenosylmethione:2-demthylmenaquinole methyltransferase (menaquinone 8), EC 2.1.1.163
   2-Demethylmenaquinol 8 + S-Adenosyl-L-methionine -> S-Adenosyl-L-homocysteine + H+ + Menaquinol 8  (cytosol)
   Genes: WP_056851830.1

44. 4-Hydroxy-L-threonine synthase, EC 4.2.3.1
   H2O + O-Phospho-4-hydroxy-L-threonine -> 4-Hydroxy-L-threonine + Phosphate  (cytosol)
   Genes: WP_056851027.1

45. 4-Hydroxy-L-threonine kinase, EC 2.7.1
   4-Hydroxy-L-threonine + ATP -> ADP + H+ + O-Phospho-4-hydroxy-L-threonine  (cytosol)
   Genes: WP_056851026.1

46. Aspartate 1-decarboxylase, EC 4.1.1.11, 4.1.1.15
   L-Aspartate + H+ -> Beta-Alanine + CO2  (cytosol)
   Genes: WP_056851131.1

47. Pantothenate synthase, EC 6.3.2.1
   Beta-Alanine + ATP + (R)-Pantoate -> AMP + H+ + (R)-Pantothenate + Diphosphate  (cytosol)
   Genes: WP_056851132.1

48. Pantothenate kinase, EC 2.7.1.33
   ATP + (R)-Pantothenate -> D-4'-Phosphopantothenate + ADP + H+  (cytosol)
   Genes: WP_056850837.1

49. Phosphopantothenate-cysteine ligase, EC 6.3.2.5
   D-4'-Phosphopantothenate + CTP + L-Cysteine -> N-((R)-4-Phosphopantothenoyl)-L-cysteine + CMP + H+ + Diphosphate  (cytosol)
   Genes: WP_056849430.1

50. Phosphopantothenoylcysteine decarboxylase, EC 4.1.1.36
   N-((R)-4-Phosphopantothenoyl)-L-cysteine + H+ -> CO2 + Pantetheine 4'-phosphate  (cytosol)
   Genes: WP_056849430.1

51. Pantetheine-phosphate adenylyltransferase, EC 2.7.7.3
   ATP + H+ + Pantetheine 4'-phosphate -> Dephospho-CoA + Diphosphate  (cytosol)
   Genes: WP_056850396.1

52. Dephospho-CoA kinase, EC 2.7.1.24
   ATP + Dephospho-CoA -> ADP + CoA + H+  (cytosol)
   Genes: WP_056851301.1

53. L-aspartate oxidase
   L-Aspartate + Ubiquinone-8 -> H+ + Iminoaspartate + Ubiquinol-8  (cytosol)
   Genes: WP_056850610.1

54. Quinolinate synthase, EC 2.5.1.72
   Dihydroxyacetone phosphate + Iminoaspartate -> 2 H2O + Phosphate + Quinolinate  (cytosol)
   Genes: WP_056850895.1

55. Nicotinate-nucleotide diphosphorylase (carboxylating), EC 2.4.2.19
   2 H+ + 5-Phospho-alpha-D-ribose 1-diphosphate + Quinolinate -> CO2 + Nicotinate D-ribonucleotide + Diphosphate  (cytosol)
   Genes: WP_056851420.1

56. L-aspartate oxidase
   L-Aspartate + Menaquinone 8 -> H+ + Iminoaspartate + Menaquinol 8  (cytosol)
   Genes: WP_056850610.1

57. L-aspartate oxidase, EC 1.5.99
   L-Aspartate + Fumarate -> H+ + Iminoaspartate + Succinate  (cytosol)
   Genes: WP_056850610.1

58. L-aspartate oxidase, EC 1.4.3.16
   L-Aspartate + O2 -> Hydrogen peroxide + H+ + Iminoaspartate  (cytosol)
   Genes: WP_056850610.1

59. Chorismate pyruvate lyase, EC 4.1.3.40
   Chorismate -> 4-Hydroxybenzoate + Pyruvate  (cytosol)
   Genes: WP_056851405.1

60. 3,4-Dihydroxy-2-butanone-4-phosphate synthase, EC 4.1.99.12
   D-Ribulose 5-phosphate -> 3,4-dihydroxy-2-butanone 4-phosphate + Formate  (cytosol)
   Genes: WP_056851522.1

61. Riboflavin synthase, EC 2.5.1.78, 2.5.1.9
   4-(1-D-Ribitylamino)-5-aminouracil + 3,4-dihydroxy-2-butanone 4-phosphate -> 6,7-Dimethyl-8-(1-D-ribityl)lumazine + 2 H2O + Phosphate  (cytosol)
   Genes: WP_056851730.1 or WP_056851953.1

62. Riboflavin synthase, EC 2.5.1.9
   2 6,7-Dimethyl-8-(1-D-ribityl)lumazine -> 4-(1-D-Ribitylamino)-5-aminouracil + Riboflavin C17H20N4O6  (cytosol)
   Genes: WP_056851730.1 or WP_056851953.1

63. Riboflavin kinase, EC 2.7.1.26
   ATP + Riboflavin C17H20N4O6 -> ADP + FMN C17H19N4O9P + H+  (cytosol)
   Genes: WP_056851535.1

64. FMN adenylyltransferase, EC 2.7.7.2
   ATP + FMN C17H19N4O9P + H+ -> FAD + Diphosphate  (cytosol)
   Genes: WP_056851535.1

65. FMN reductase, EC 1.5.1.-, 1.5.1.38, 1.5.1.39
   FMN C17H19N4O9P + H+ + NADPH -> Reduced FMN + NADP+  (cytosol)
   Genes: WP_056848687.1

66. 2 3 dihydroxybenzoylserine hydrolase
   2,3-dihydroxybenzoylserine + H2O -> 2,3-Dihydroxybenzoate + L-Serine  (cytosol)

67. 2,3-dihydro-2,3-dihydroxybenzoate dehydrogenase, EC 1.3.1.28
   2,3-Dihydro-2,3-dihydroxybenzoate + NAD+ <-> 2,3-Dihydroxybenzoate + H+ + NADH  (cytosol)
   Genes: WP_056848729.1 or WP_056851568.1

68. 1-hydroxy-2-methyl-2-(E)-butenyl 4-diphosphate reductase (dmpp), EC 1.17.1.2
   1-hydroxy-2-methyl-2-(E)-butenyl 4-diphosphate + H+ + NADH -> Dimethylallyl diphosphate + H2O + NAD+  (cytosol)
   Genes: WP_056851431.1 or WP_056851994.1

69. Dimethylallyltranstransferase, EC 2.5.1.1
   Dimethylallyl diphosphate + Isopentenyl diphosphate -> Geranyl diphosphate + Diphosphate  (cytosol)
   Genes: WP_056848507.1 or WP_056850260.1

70. Geranyltranstransferase, EC 2.5.1.10
   Geranyl diphosphate + Isopentenyl diphosphate -> Farnesyl diphosphate + Diphosphate  (cytosol)
   Genes: WP_056848507.1 or WP_056850260.1

71. Octaprenyl pyrophosphate synthase, EC 2.5.1.90
   Farnesyl diphosphate + 5 Isopentenyl diphosphate -> All-trans-Octaprenyl diphosphate + 5 Diphosphate  (cytosol)
   Genes: WP_056848507.1

72. Undecaprenyl diphosphate synthase, EC 2.5.1.31
   Farnesyl diphosphate + 8 Isopentenyl diphosphate + H+ -> 8 Diphosphate + Undecaprenyl diphosphate  (cytosol)
   Genes: WP_056851822.1

73. Isopentenyl-diphosphate D-isomerase, EC 5.3.3.2
   Isopentenyl diphosphate <-> Dimethylallyl diphosphate  (cytosol)
   Genes: WP_056848941.1

74. Erythrose 4-phosphate dehydrogenase, EC 1.2.1.72
   D-Erythrose 4-phosphate + H2O + NAD+ <-> 4-Phospho-D-erythronate + 2 H+ + NADH  (cytosol)
   Genes: WP_056851688.1 or WP_056851723.1

75. Erythronate 4-phosphate (4per) dehydrogenase, EC 1.1.1.290
   4-Phospho-D-erythronate + NAD+ <-> H+ + NADH + 2-Oxo-3-hydroxy-4-phosphobutanoate  (cytosol)
   Genes: WP_056848331.1

76. GDP diphosphokinase, EC 2.7.6.5
   ATP + GDP -> AMP + H+ + Guanosine 3',5'-bis(diphosphate)  (cytosol)
   Genes: WP_056851414.1

77. Guanosine-3',5'-bis(diphosphate) 3'-diphosphatase, EC 3.1.7.2
   H2O + Guanosine 3',5'-bis(diphosphate) -> GDP + Diphosphate  (cytosol)
   Genes: WP_056849521.1 or WP_056851414.1

78. Glutathione oxidoreductase, EC 1.8.1.7
   Oxidized glutathione + H+ + NADPH <-> 2 Reduced glutathione + NADP+  (cytosol)
   Genes: WP_056849249.1

79. Glutathione hydralase (periplasmic), EC 3.4.19.13
   Reduced glutathione + H2O -> Cys Gly + L-Glutamate  (periplasm)
   Genes: WP_056849248.1

80. GTP cyclohydrolase I, EC 3.5.4.16
   GTP + H2O -> 2-Amino-4-hydroxy-6-(erythro-1,2,3-trihydroxypropyl)dihydropteridine triphosphate + Formate + H+  (cytosol)
   Genes: WP_056850722.1

81. Dihydroneopterin triphosphate pyrophosphatase, EC 3.6.1.67
   2-Amino-4-hydroxy-6-(erythro-1,2,3-trihydroxypropyl)dihydropteridine triphosphate + H2O -> Dihydroneopterin monophosphate + H+ + Diphosphate  (cytosol)
   Genes: WP_056848329.1 or WP_056848797.1 or WP_056849205.1 or WP_056850445.1

82. Dihydroneopterin monophosphate dephosphorylase, EC 3.6.1.-
   Dihydroneopterin monophosphate + H2O -> Dihydroneopterin + Phosphate  (cytosol)
   Genes: WP_056848797.1 or WP_056849205.1

83. Dihydroneopterin aldolase reversible, EC 4.1.2.25
   Dihydroneopterin <-> 6-hydroxymethyl dihydropterin + Glycolaldehyde  (cytosol)
   Genes: WP_056848812.1

84. GTP cyclohydrolase II (25drapp), EC 3.5.4.25
   GTP + 3 H2O -> 2,5-Diamino-6-(ribosylamino)-4-(3H)-pyrimidinone 5'-phosphate + Formate + 2 H+ + Diphosphate  (cytosol)
   Genes: WP_056851522.1

85. Diaminohydroxyphosphoribosylaminopryrimidine deaminase (25drapp), EC 3.5.4.26
   2,5-Diamino-6-(ribosylamino)-4-(3H)-pyrimidinone 5'-phosphate + H2O + H+ -> 5-Amino-6-(5'-phosphoribosylamino)uracil + Ammonium  (cytosol)
   Genes: WP_235527282.1

86. 5-amino-6-(5-phosphoribosylamino)uracil reductase, EC 1.1.1.193
   5-Amino-6-(5'-phosphoribosylamino)uracil + H+ + NADPH -> 5-Amino-6-(5'-phosphoribitylamino)uracil + NADP+  (cytosol)
   Genes: WP_235527282.1

87. Pyrimidine phosphatase, EC 3.1.3.-, 3.1.3.104
   5-Amino-6-(5'-phosphoribitylamino)uracil + H2O -> 4-(1-D-Ribitylamino)-5-aminouracil + Phosphate  (cytosol)
   Genes: WP_056849729.1 or WP_056851953.1

88. GTP diphosphokinase, EC 2.7.6.5
   ATP + GTP -> AMP + Guanosine 3'-diphosphate 5'-triphosphate + H+  (cytosol)
   Genes: WP_056851414.1

89. Guanosine 3'-diphosphate 5'-triphosphate 3'-diphosphatase, EC 3.1.7.2
   Guanosine 3'-diphosphate 5'-triphosphate + H2O -> GTP + Diphosphate  (cytosol)
   Genes: WP_056849521.1

90. Hydroxyethylthiazole kinase, EC 2.7.1.50
   4-Methyl-5-(2-hydroxyethyl)-thiazole + ATP -> 4-Methyl-5-(2-phosphoethyl)-thiazole + ADP + H+  (cytosol)
   Genes: WP_056850904.1

91. Hydroxymethylpyrimidine kinase (ATP), EC 2.7.1.49
   4-Amino-5-hydroxymethyl-2-methylpyrimidine + ATP -> 4-Amino-2-methyl-5-phosphomethylpyrimidine + ADP + H+  (cytosol)
   Genes: WP_056850100.1

92. Phosphomethylpyrimidine kinase, EC 2.7.4.7
   4-Amino-2-methyl-5-phosphomethylpyrimidine + ATP -> 2-Methyl-4-amino-5-hydroxymethylpyrimidine diphosphate + ADP  (cytosol)
   Genes: WP_056850100.1

93. Isochorismate synthase, EC 5.4.4.2
   Chorismate <-> Isochorismate  (cytosol)

94. Isochorismatase, EC 3.3.2.1
   H2O + Isochorismate -> 2,3-Dihydro-2,3-dihydroxybenzoate + Pyruvate  (cytosol)

95. 1-hydroxy-2-methyl-2-(E)-butenyl 4-diphosphate reductase (ipdp), EC 1.17.1.2
   1-hydroxy-2-methyl-2-(E)-butenyl 4-diphosphate + H+ + NADH -> H2O + Isopentenyl diphosphate + NAD+  (cytosol)
   Genes: WP_056851431.1 or WP_056851994.1

96. 3-methyl-2-oxobutanoate hydroxymethyltransferase, EC 2.1.2.11
   3-Methyl-2-oxobutanoate + H2O + 5,10-Methylenetetrahydrofolate -> 2-Dehydropantoate + 5,6,7,8-Tetrahydrofolate  (cytosol)
   Genes: WP_056851862.1

97. 2-dehydropantoate 2-reductase, EC 1.1.1.169
   2-Dehydropantoate + H+ + NADPH -> NADP+ + (R)-Pantoate  (cytosol)
   Genes: WP_056851583.1

98. NAD diphosphatase, EC 3.6.1.22, 3.6.1.9
   H2O + NAD+ -> AMP + 2 H+ + NMN  (cytosol)
   Genes: WP_056851709.1

99. Nicotinamide-nucleotide adenylyltransferase, EC 2.7.7.1, 2.7.7.18
   ATP + H+ + NMN -> NAD+ + Diphosphate  (cytosol)
   Genes: WP_056848289.1 or WP_056848301.1

100. Nicotinamide-nucleotide amidase, EC 3.5.1.42
   H2O + NMN -> Ammonium + Nicotinate D-ribonucleotide  (cytosol)
   Genes: WP_056848901.1

101. NAD kinase, EC 2.7.1.23
   ATP + NAD+ -> ADP + H+ + NADP+  (cytosol)
   Genes: WP_056851824.1

102. NAD nucleosidase, EC 3.2.2.5, 3.2.2.6, 3.5.1.-
   H2O + NAD+ -> ADPribose + H+ + Nicotinamide  (cytosol)

103. NAD synthase (nh3), EC 6.3.1.5, 6.3.5.1
   ATP + Deamino-NAD+ + Ammonium -> AMP + H+ + NAD+ + Diphosphate  (cytosol)
   Genes: WP_056850069.1

104. Ribosylnicotinamide kinase, EC 2.7.1.22
   ATP + N Ribosylnicotinamide -> ADP + H+ + NMN  (cytosol)
   Genes: WP_056848289.1

Subsystem: Cofactor and Prosthetic Group Biosynthesis